376_genome (pavan-kumar-s/community_modelling): felinine and 3-methyl-3-sulfanylbutan-1-ol biosynthesis
Organism: an organism or community that the file does not name
7 reactions and 4 genes.

1. L-Cysteine hydrogen-sulfide-lyase (deaminating; pyruvate-forming) (rxn00566_c0), EC 4.4.1.13, 4.4.1.6, 4.4.1.8
   H2O + L-Cysteine → Pyruvate + H+ + NH3 + H2S  (cytosol)
   Genes: NODE_1_1517987_1516686 or NODE_2_1080454_1079300 or NODE_6_289448_290605 or NODE_7_21179_22393

2. L-Cystine L-Cysteine-lyase (deaminating) (rxn01735_c0), EC 4.4.1.13, 4.4.1.6, 4.4.1.8
   H2O + L-Cystine ⇌ Pyruvate + NH3 + Thiocysteine  (cytosol)
   Genes: NODE_1_1517987_1516686 or NODE_2_1080454_1079300 or NODE_6_289448_290605 or NODE_7_21179_22393

3. Cystathionine L-homocysteine-lyase (deaminating) (rxn00950_c0), EC 4.4.1.13, 4.4.1.6, 4.4.1.8
   H2O + Cystathionine → Pyruvate + NH3 + Homocysteine  (cytosol)
   Genes: NODE_1_1517987_1516686 or NODE_2_1080454_1079300 or NODE_6_289448_290605 or NODE_7_21179_22393

4. Selenocystathionine L-homocysteine-lyase (deaminating) (rxn03379_c0), EC 4.4.1.13, 4.4.1.6, 4.4.1.8
   H2O + Selenocystathionine → Pyruvate + NH3 + Selenohomocysteine  (cytosol)
   Genes: NODE_1_1517987_1516686 or NODE_2_1080454_1079300 or NODE_6_289448_290605 or NODE_7_21179_22393

5. S-Alkyl-L-cysteine alkylthiol-lyase (deaminating) (rxn06282_c0), EC 4.4.1.13, 4.4.1.6, 4.4.1.8
   H+ + H2O + S-Alkyl-L-cysteine → Pyruvate + NH3 + Alkyl thiol  (cytosol)
   Genes: NODE_1_1517987_1516686 or NODE_2_1080454_1079300 or NODE_6_289448_290605 or NODE_7_21179_22393

6. RS-CH2-CH(NH3+)COO- thiol-lyase (deaminating) (rxn06404_c0), EC 4.4.1.13, 4.4.1.6, 4.4.1.8
   H+ + H2O + S-Aryl-L-cysteine → Pyruvate + NH3 + RSH  (cytosol)
   Genes: NODE_1_1517987_1516686 or NODE_2_1080454_1079300 or NODE_6_289448_290605 or NODE_7_21179_22393

7. L-cystathionine L-homocysteine-lyase (deaminating; pyruvate-forming) (rxn15166_c0), EC 4.4.1.13, 4.4.1.6, 4.4.1.8
   H2O + (2R)-2-azaniumyl-4-{[(2R)-2-azaniumyl-2-carboxylatoethyl]sulfanyl}butanoate → Pyruvate + NH3 + Homocysteine  (cytosol)
   Genes: NODE_1_1517987_1516686 or NODE_2_1080454_1079300 or NODE_6_289448_290605 or NODE_7_21179_22393